phosphatidylcholine biosynthesis IV in an organism or community that the file does not name
Subsystem of L_lactis_3A (DriesClose/Validation-PaRMMoSaHN), a genome-scale metabolic model of an organism or community that the file does not name. It holds 3 reactions and 1 gene.

reaction | equation | compartment | EC | gene rule | PMID
rxn01478_c0: S-Adenosyl-L-methionine:ethanolamine-phosphate N-methyltransferase | S-Adenosyl-L-methionine + Phosphoethanolamine <-> H+ + S-Adenosyl-homocysteine + N-Methylethanolamine phosphate | cytosol | 2.1.1.103 | EABAIN_05290 | -
rxn04682_c0: S-Adenosyl-L-methionine:phosphodimethylethanolamine N-methyltransferase | H+ + S-Adenosyl-homocysteine + Phosphocholine -> S-Adenosyl-L-methionine + Phosphodimethylethanolamine | cytosol | 2.1.1.103 | EABAIN_05290 | -
rxn04681_c0: S-Adenosyl-L-methionine:methylethanolamine phosphate N-methyltransferase | S-Adenosyl-L-methionine + N-Methylethanolamine phosphate -> H+ + S-Adenosyl-homocysteine + Phosphodimethylethanolamine | cytosol | 2.1.1.103 | EABAIN_05290 | -